Burkholderia xenovorans LB400 SEED model (ModelSEED/ProjectNotebooks): Methionine Biosynthesis
Organism: Paraburkholderia xenovorans LB400
17 reactions and 21 genes.

- NAD + 5-Methyltetrahydrofolate <=> NADH + H+ + 5-10-Methylenetetrahydrofolate in the cytosol. 5-methyltetrahydrofolate:NAD+ oxidoreductase (EC 1.5.1.20), encoded by peg.1929.
- NADP + 5-Methyltetrahydrofolate <=> NADPH + H+ + 5-10-Methylenetetrahydrofolate in the cytosol. 5-methyltetrahydrofolate:NADP+ oxidoreductase (EC 1.5.1.20), encoded by peg.1929.
- NADP + L-Homoserine <=> NADPH + H+ + L-Aspartate4-semialdehyde in the cytosol. L-Homoserine:NADP+ oxidoreductase (EC 1.1.1.3), encoded by peg.2313.
- Acetyl-CoA + L-Serine => CoA + O-Acetyl-L-serine in the cytosol. serine O-acetyltransferase (EC 2.3.1.30), encoded by (peg.1656) or (peg.3236) or (peg.4476) or (peg.5531) or (peg.6557).
- H2S + O-Acetyl-L-serine => Acetate + H+ + L-Cysteine in the cytosol. O3-Acetyl-L-serine acetate-lyase (adding hydrogen sulfide) (EC 2.5.1.47), encoded by peg.4363.
- H2S2O3 + O-Acetyl-L-homoserine + trdrd <=> Acetate + Sulfite + Homocysteine + trdox in the cytosol. O-Acetyl-L-homoserine acetate-lyase (adding methanethiol) (EC 2.5.1.49), encoded by (peg.423) or (peg.5788).
- H2S2O3 + O-Acetyl-L-serine + trdrd <=> Acetate + Sulfite + L-Cysteine + trdox in the cytosol. cysteine synthase (Thiosulfate) (EC 4.2.99.8), encoded by peg.4363.
- Homocysteine + 5-Methyltetrahydropteroyltri-L-glutamate <=> L-Methionine + Tetrahydropteroyltri-L-glutamate in the cytosol. 5-Methyltetrahydropteroyltri-L-glutamate:L-homocysteine (EC 2.1.1.14), encoded by peg.1351.
- H2O + ATP + L-Methionine => Phosphate + PPi + S-Adenosyl-L-methionine in the cytosol. ATP:L-methione S-adenosyltransferase (EC 2.5.1.6), encoded by peg.7119.
- Homocysteine + 5-Methyltetrahydrofolate <=> L-Methionine + Tetrahydrofolate in the cytosol. 5-Methyltetrahydrofolate:L-homocysteine S-methyltransferase (EC 2.1.1.13), encoded by (peg.7162) or (peg.7165).
- H2S + O-Succinyl-L-homoserine <=> Succinate + H+ + Homocysteine in the cytosol. O-Succinyl-L-homoserine succinate-lyase (adding cysteine) (EC 2.5.1.48), encoded by (peg.423) or (peg.5788).
- H2O + S-Adenosyl-homocysteine <=> Homocysteine + Adenosine in the cytosol. S-Adenosyl-L-homocysteine hydrolase (EC 3.3.1.1), encoded by peg.1931.
- ATP + L-Homoserine <=> ADP + O-Phospho-L-homoserine in the cytosol. ATP:L-homoserine O-phosphotransferase (EC 2.7.1.39), encoded by peg.389.
- H2O + Cystathionine => NH3 + Pyruvate + Homocysteine in the cytosol. Cystathionine L-homocysteine-lyase (deaminating) (EC 4.4.1.8), encoded by (peg.1058) or (peg.2360).
- H2O + S-Adenosyl-homocysteine <=> Adenine + S-Ribosylhomocysteine in the cytosol. S-Adenosyl-L-homocysteine homocysteinylribohydrolase (EC 3.2.2.9), encoded by peg.5810.
- Acetyl-CoA + L-Homoserine => CoA + O-Acetyl-L-homoserine in the cytosol. Acetyl-CoA:L-homoserine O-acetyltransferase (EC 2.3.1.31), encoded by (peg.6575) or (peg.7100).
- H2S + O-Acetyl-L-homoserine => Acetate + H+ + Homocysteine in the cytosol. O-Acetyl-L-homoserine acetate-lyase (adding methanethiol) (EC 2.5.1.49), encoded by (peg.423) or (peg.5788).

Genes: peg.423, peg.5788, peg.1929, peg.1351, peg.2313, peg.1656, peg.3236, peg.4476, peg.5531, peg.6557, peg.4363, peg.389, peg.1058, peg.2360, peg.5810, peg.6575, peg.7100, peg.7119, peg.1931, peg.7162, peg.7165